Path2Models BMID000000141203: Glycosaminoglycan degradation
Organism: Haemophilus somnus (strain 2336)
1 reaction and 1 gene.
The model assigns no subsystems; reactions are grouped by the KEGG pathway of their KEGG reaction, so a group may be only a fragment of its pathway. Arrows are two-way because the pipeline did not curate directions.

reaction | equation | compartment | EC | gene rule | PMID
MNXR17580_i | H2O + MNXM9339 <=> D-glucopyranuronate + MNXM9322 | intracellular | 3.2.1.31 | uidA | -